One subsystem of Clostridium sp. L2-50 (cgj-tang/MAMBO_MCMC_run), a genome-scale metabolic model of Clostridium sp.: 11 reactions and 9 genes.
The model file names no subsystems; reactions are grouped by the subsystem or pathway that their identifiers have in BiGG, VMH, KEGG or MetaCyc, so a group may be only a fragment of its pathway.

1. adenylate kinase (dTTP)
   AMP + dTTP <=> ADP + dTDP  (cytosol)
   Genes: 411489.7.peg.2292 [g35]

2. adenylate kinase (dUTP)
   AMP + dUTP <=> ADP + dUDP  (cytosol)
   Genes: 411489.7.peg.2292 [g35]

3. ATP:dUMP phosphotransferase, EC 3.2.1.18
   ATP + dUMP <=> ADP + dUDP  (cytosol)
   Genes: 0000000.0.peg.1392 [g477]

4. adenylate kinase (CTP)
   AMP + CTP <=> ADP + CDP  (cytosol)
   Genes: 411489.7.peg.2292 [g35]

5. adenylate kinase (dATP)
   AMP + dATP <=> ADP + dADP  (cytosol)
   Genes: 411489.7.peg.2292 [g35]

6. ATP:AMP phosphotransferase Purine metabolism EC:2.7.4.11
   ATP + dAMP(2-) <=> ADP + dADP  (cytosol)
   Genes: 0000000.0.peg.2292 [g36]

7. adenylate kinase (dCTP)
   AMP + dCTP <=> ADP + dCDP  (cytosol)
   Genes: 411489.7.peg.2292 [g35]

8. adenylate kinase (dGTP)
   AMP + dGTP <=> ADP + dGDP  (cytosol)
   Genes: 411489.7.peg.2292 [g35]

9. ITPcytidine 5-phosphotransferase, EC 2.7.4.14
   Cytidine + ITP(3-) => CMP + H+ + IDP(3-)  (cytosol)
   Genes: 0000000.0.peg.1343 [g124] or 0000000.0.peg.1770 [g125] or 0000000.0.peg.2248 [g126] or 0000000.0.peg.716 [g127] or 0000000.0.peg.786 [g128]

10. UTPcytidine 5-phosphotransferase, EC 2.7.1.48
   Cytidine + UTP => CMP + H+ + UDP  (cytosol)
   Genes: 0000000.0.peg.1086 [g123]

11. Uridine triphosphate:AMP phosphotransferase, EC 2.7.4.10
   AMP + UTP <=> ADP + UDP  (cytosol)
   Genes: 411489.7.peg.2292 [g35]

Genes: 411489.7.peg.2292, 0000000.0.peg.1343, 0000000.0.peg.1770, 0000000.0.peg.2248, 0000000.0.peg.716, 0000000.0.peg.786, 0000000.0.peg.1086, 0000000.0.peg.1392, 0000000.0.peg.2292

Subsystem: Nucleotide interconversion